Cardiolipin Biosynthesis CL(22:5(7Z,10Z,13Z,16Z,19Z)/18:0/20:2(11Z,14Z)/16:0) (SMP0239145)

Organism: Homo sapiens
Category: Metabolite Pathway / Metabolic

Summary:
Cardiolipin (CL) is an important component of the inner mitochondrial membrane where it constitutes about 20% of the total lipid composition. It is essential for the optimal function of numerous enzymes that are involved in mitochondrial energy metabolism (Wikipedia). Cardiolipin biosynthesis occurs mainly in the mitochondria, but there also exists an alternative synthesis route for CDP-diacylglycerol that takes place in the endoplasmic reticulum. This second route may supplement this pathway. All membrane-localized enzymes are coloured dark green in the image. First, dihydroxyacetone phosphate (or glycerone phosphate) from glycolysis is used by the cytosolic enzyme glycerol-3-phosphate dehydrogenase [NAD(+)] to synthesize sn-glycerol 3-phosphate. Second, the mitochondrial outer membrane enzyme glycerol-3-phosphate acyltransferase esterifies an acyl-group to the sn-1 position of sn-glycerol 3-phosphate to form 1-acyl-sn-glycerol 3-phosphate (lysophosphatidic acid or LPA). Third, the enzyme 1-acyl-sn-glycerol-3-phosphate acyltransferase converts LPA into phosphatidic acid (PA or 1,2-diacyl-sn-glycerol 3-phosphate) by esterifying an acyl-group to the sn-2 position of the glycerol backbone. PA is then transferred to the inner mitochondrial membrane to continue cardiolipin synthesis. Fourth, magnesium-dependent phosphatidate cytidylyltransferase catalyzes the conversion of PA into CDP-diacylglycerol. Fifth, CDP-diacylglycerol--glycerol-3-phosphate 3-phosphatidyltransferase synthesizes phosphatidylglycerophosphate (PGP). Sixth, phosphatidylglycerophosphatase and protein-tyrosine phosphatase dephosphorylates PGP to form phosphatidylglycerol (PG). Last, cardiolipin synthase catalyzes the synthesis of cardiolipin by transferring a phosphatidyl group from a second CDP-diacylglycerol to PG. It requires a divalent metal cation cofactor.

Reactions among these elements:
1. Dihydroxyacetone phosphate + NADH => Glycerol 3-phosphate + NAD; catalysed by Glycerol-3-phosphate dehydrogenase [NAD(+)], cytoplasmic (GPD1)
2. Clupanodonoyl-CoA + Glycerol 3-phosphate => Coenzyme A + LysoPA(22:5(7Z,10Z,13Z,16Z,19Z)/0:0); catalysed by Glycerol-3-phosphate acyltransferase (GPAM)
3. LysoPA(22:5(7Z,10Z,13Z,16Z,19Z)/0:0) + Stearoyl-CoA => PA(22:5(7Z,10Z,13Z,16Z,19Z)/18:0) + Coenzyme A; catalysed by 1-Acyl-sn-glycerol-3-phosphate acyltransferase epsilon (AGPAT5)
4. Cytidine triphosphate + PA(22:5(7Z,10Z,13Z,16Z,19Z)/18:0) => Pyrophosphate + CDP-DG(22:5(7Z,10Z,13Z,16Z,19Z)/18:0); catalysed by Phosphatidate cytidylyltransferase 2 (CDS2)
5. CDP-DG(22:5(7Z,10Z,13Z,16Z,19Z)/18:0) + Glycerol 3-phosphate => PGP(22:5(7Z,10Z,13Z,16Z,19Z)/18:0) + Cytidine monophosphate; catalysed by CDP-diacylglycerol--glycerol-3-phosphate 3-phosphatidyltransferase, mitochondrial (PGS1)

Proteins:
Glycerol-3-phosphate dehydrogenase [NAD(+)], cytoplasmic (GPD1, P21695); 1-Acyl-sn-glycerol-3-phosphate acyltransferase epsilon (AGPAT5, Q9NUQ2); Phosphatidate cytidylyltransferase 2 (CDS2, O95674); CDP-diacylglycerol--glycerol-3-phosphate 3-phosphatidyltransferase, mitochondrial (PGS1, Q32NB8); Phosphatidylglycerophosphatase and protein-tyrosine phosphatase 1 (PTPMT1, Q8WUK0); Cardiolipin synthase (CRLS1, Q9UJA2); Glycerol-3-phosphate acyltransferase

Genes in the diagram:
GPAM

Metabolites:
CDP-DG(22:5(7Z,10Z,13Z,16Z,19Z)/18:0); Clupanodonoyl-CoA; Coenzyme A; Cytidine monophosphate; Cytidine triphosphate; Dihydroxyacetone phosphate; Glycerol 3-phosphate; Hydrogen Ion; LysoPA(22:5(7Z,10Z,13Z,16Z,19Z)/0:0); NAD; NADH; PA(22:5(7Z,10Z,13Z,16Z,19Z)/18:0); PG(16:0/16:0); PGP(22:5(7Z,10Z,13Z,16Z,19Z)/18:0); Phosphate; Pyrophosphate; Stearoyl-CoA; Water

References:
PMID 16678169, PMID 21173190, PMID 22409430, PMID 16460752, PMID 24549054, PMID 7772607, PMID 14702039, PMID 17974005